# De Novo Triacylglycerol Biosynthesis TG(20:0/22:5(7Z,10Z,13Z,16Z,19Z)/20:0) (PW170971)

Organism: Rattus norvegicus
Category: Metabolic
Propagated by homology from PW020307

## Reactions among these elements
1. Dihydroxyacetone phosphate + NADH => Glycerol 3-phosphate + NAD; catalyst: Glycerol-3-phosphate dehydrogenase [NAD(+)], cytoplasmic
2. Eicosanoyl-CoA + Glycerol 3-phosphate => Coenzyme A + LysoPA(20:0/0:0); catalyst: Glycerol-3-phosphate acyltransferase (Gpat2)
3. LysoPA(20:0/0:0) + Clupanodonoyl-CoA => Coenzyme A + PA(20:0/22:5(7Z,10Z,13Z,16Z,19Z)); catalyst: 1-Acyl-sn-glycerol-3-phosphate acyltransferase
4. PA(20:0/22:5(7Z,10Z,13Z,16Z,19Z)) + Water => DG(20:0/22:5(7Z,10Z,13Z,16Z,19Z)/0:0) + Phosphate; catalyst: Phosphatidate phosphatase
5. DG(20:0/22:5(7Z,10Z,13Z,16Z,19Z)/0:0) + Eicosanoyl-CoA => TG(20:0/22:5(7Z,10Z,13Z,16Z,19Z)/20:0) + Coenzyme A; catalyst: Diacylglycerol O-acyltransferase

## Proteins
Glycerol-3-phosphate dehydrogenase [NAD(+)], cytoplasmic (Gpd1, Q5I0F4)

## Metabolites
Clupanodonoyl-CoA; Coenzyme A; DG(20:0/22:5(7Z,10Z,13Z,16Z,19Z)/0:0); Dihydroxyacetone phosphate; Eicosanoyl-CoA; Glycerol 3-phosphate; Hydrogen Ion; LysoPA(20:0/0:0); NAD; NADH; PA(20:0/22:5(7Z,10Z,13Z,16Z,19Z)); Phosphate; TG(20:0/22:5(7Z,10Z,13Z,16Z,19Z)/20:0); Water

## Description
A triglyceride (TG, triacylglycerol, TAG, or triacylglyceride) is an ester derived from glycerol and three fatty acids. Triglycerides are the main constituents of body fat in humans and other animals, as well as vegetable fat. They are also present in the blood to enable the bidirectional transference of adipose fat and blood glucose from the liver, and are a major component of human skin oils. (Wikipedia) De novo biosynthesis of triglycerides is also known as the phosphatidic acid pathway, and it is mainly associated with the liver and adipose tissue. All membrane-localized enzymes are coloured dark green in the image. First, dihydroxyacetone phosphate (or glycerone phosphate) from glycolysis is used by the cytosolic enzyme glycerol-3-phosphate dehydrogenase [NAD(+)] to synthesize sn-glycerol 3-phosphate. Second, the mitochondrial outer membrane enzyme glycerol-3-phosphate acyltransferase esterifies an acyl-group to the sn-1 position of sn-glycerol 3-phosphate to form 1-acyl-sn-glycerol 3-phosphate (lysophosphatidic acid or LPA). The next three steps are localized to the endoplasmic reticulum membrane. The enzyme 1-acyl-sn-glycerol-3-phosphate acyltransferase converts LPA into phosphatidic acid (1,2-diacyl-sn-glycerol 3-phosphate) by esterifying an acyl-group to the sn-2 position of the glycerol backbone. Next, magnesium-dependent phosphatidate phosphatase catalyzes the conversion of phosphatidic acid into diacylglycerol. Last, the enzyme diacylglycerol O-acyltransferase synthesizes triacylglycerol from diacylglycerol and a fatty acyl-CoA.